Lactobacillus mucosae DSM 13345 (Tjmoutinho/Lactobacillus): Lysine biosynthesis
Organism: Limosilactobacillus mucosae DSM 13345
7 reactions and 4 genes.
The model file names no subsystems; reactions are grouped by the subsystem or pathway that their identifiers have in BiGG, VMH, KEGG or MetaCyc, so a group may be only a fragment of its pathway.

1. N6-Acetyl-LL-2,6-diaminoheptanedioate amidohydrolase (rxn01972_c), EC 3.5.1.47
   H2O + N-acetyl-LL-2,6-diaminopimelate ⇌ Acetate + LL-2,6-Diaminopimelate  (cytosol)
   Genes: 1423771_._3_._peg_._1317

2. LL-2,6-Diaminoheptanedioate 2-epimerase (rxn01974_c), EC 5.1.1.7
   LL-2,6-Diaminopimelate ⇌ meso-2,6-Diaminopimelate  (cytosol)
   Genes: 1423771_._3_._peg_._1313

3. meso-2,6-diaminoheptanedioate carboxy-lyase (L-lysine-forming) (rxn00313_c), EC 4.1.1.20
   H+ + meso-2,6-Diaminopimelate ⇌ CO2 + L-Lysine  (cytosol)
   Genes: 1423771_._3_._peg_._1315

4. UDP-N-acetylmuramoyl-L-alanyl-D-glutamate:(L)-meso-2,6-diaminoheptanedioate gamma-ligase (ADP-forming) (rxn02011_c), EC 6.3.2.13
   ATP + meso-2,6-Diaminopimelate + UDP-N-acetylmuramoyl-L-alanyl-D-glutamate → ADP + Phosphate + H+ + UDP-N-acetylmuramoyl-L-alanyl-D-gamma-glutamyl-meso-2-6-diaminopimelate  (cytosol)

5. UDP-N-acetylmuramoyl-L-alanyl-D-glutamyl-meso-2,6-diaminoheptanedioate:D-alanyl-D-alanine ligase(ADP-forming) (rxn03164_c), EC 6.3.2.10, 6.3.2.15
   ATP + Ala-Ala + UDP-N-acetylmuramoyl-L-alanyl-D-gamma-glutamyl-meso-2-6-diaminopimelate → ADP + Phosphate + H+ + UDP-N-acetylmuramoyl-L-alanyl-D-glutamyl-6-carboxy-L-lysyl-D-alanyl- D-alanine  (cytosol)

6. rxn03012 (rxn03012_c), EC 3.5.99.-
   L-2-Amino-6-oxopimelate → H2O + H+ + tetrahydrodipicolinate  (cytosol)

7. Acetyl-CoA:L-2,3,4,5-tetrahydrodipicolinate N2-acetyltransferase (rxn03030_c), EC 2.3.1.89
   H2O + Acetyl-CoA + tetrahydrodipicolinate ⇌ CoA + L-2-Acetamido-6-oxopimelate  (cytosol)
   Genes: 1423771_._3_._peg_._1316